AGORA2 Bacillus cereus VD214: Glutamate metabolism
Organism: Bacillus cereus VD214
16 reactions and 30 genes.

1. 1-pyrroline-5-carboxylate dehydrogenase (P5CD), EC 1.5.1.12
   1-Pyrroline-5-carboxylate + 2 Water + Nicotinamide adenine dinucleotide -> L-glutamate + proton + Nicotinamide adenine dinucleotide - reduced  (cytosol)
   Genes: IKI_RS26300
   MetaNetX MNXR69619

2. ATP:L-glutamate 1-phosphotransferase (G1PT)
   ATP + L-glutamate + proton <-> ADP + L-Glutamyl 1-phosphate  (cytosol)
   Genes: IKI_RS22780 or WP_001036333.1

3. Glutamine Synthetase (GLNS), EC 6.3.1.2
   ATP + L-glutamate + Ammonium -> ADP + L-glutamine + proton + hydrogenphosphate  (cytosol)
   Genes: 1053245.3.3956_18.peg
   Rhea 16172; KEGG R00253; MetaNetX MNXR100024

4. L-Glutamine:D-glutamyl-peptide 5-glutamyltransferase (GLUGT)
   D-Glutamyl-peptide + L-glutamine <-> 5-L-Glutamyl-D-glutamyl-peptide + Ammonium  (cytosol)
   Genes: IKI_RS17080 or WP_000635336.1

5. glutaminase (GLUN), EC 1.4.1.13, 1.4.7.1, 3.5.1.2, 3.5.1.38, 4.3.3.6, 6.3.4.2, 6.3.5.2, 6.3.5.4, 6.3.5.5
   L-glutamine + Water -> L-glutamate + Ammonium  (cytosol)
   Genes: 1053245.3.419.peg
   Rhea 15892; KEGG R00256; MetaNetX MNXR100030

6. Glutamate Decarboxylase (GLUDC), EC 4.1.1.15
   L-glutamate + proton -> 4-Aminobutanoate + Carbon dioxide  (cytosol)
   Genes: IKI_RS17075 or WP_001072284.1 or WP_000084886.1
   Rhea 17788; KEGG R00261; MetaNetX MNXR95942

7. 4-aminobutyrate transaminase (ABTA), EC 2.6.1.19
   4-Aminobutanoate + 2-Oxoglutarate -> L-glutamate + Succinic semialdehyde  (cytosol)
   Genes: IKI_RS26370 or IKI_RS09335

8. glutamate dehydrogenase (NAD) (GLUDxi), EC 1.4.1.4
   L-glutamate + Water + Nicotinamide adenine dinucleotide -> 2-Oxoglutarate + proton + Nicotinamide adenine dinucleotide - reduced + Ammonium  (cytosol)
   Genes: 1053245.3.1582_6.peg or 1053245.3.1725_6.peg
   MetaNetX MNXR82979

9. D-alanine transaminase (ALATA_D), EC 2.6.1.21
   2-Oxoglutarate + D-alanine <-> D-Glutamate + Pyruvate  (cytosol)
   Genes: (IKI_RS23470 or IKI_RS08525) or (WP_000648378.1 or WP_002040014.1)
   MetaNetX MNXR629

10. D-Glutamate hydro-lyase (cyclizing) (GLUHL)
   D-Glutamate <-> 5-Oxo-D-proline + Water  (cytosol)
   Genes: WP_000621713.1 or IKI_RS19520

11. D-Glutamate(D-aspartate):oxygen oxidoreductase (deaminating) (GLUOOR)
   D-Glutamate + Water + O2 -> 2-Oxoglutarate + Hydrogen peroxide + Ammonium  (cytosol)
   Genes: WP_001215238.1

12. glutamate dehydrogenase (NADP) (GLUDy), EC 1.4.1.4
   L-glutamate + Water + Nicotinamide adenine dinucleotide phosphate <-> 2-Oxoglutarate + proton + Nicotinamide adenine dinucleotide phosphate - reduced + Ammonium  (cytosol)
   Genes: 1053245.3.1582_2.peg or 1053245.3.1725_2.peg
   MetaNetX MNXR82980

13. L-Glutamate:NADP+ oxidoreductase (transaminating) (GLUOX), EC 1.4.1.13
   2 L-glutamate + Nicotinamide adenine dinucleotide phosphate <-> 2-Oxoglutarate + L-glutamine + proton + Nicotinamide adenine dinucleotide phosphate - reduced  (cytosol)
   Genes: unknown gene and (IKI_RS03620 or IKI_RS27150 or IKI_RS15330 or IKI_RS11445)
   MetaNetX MNXR31609

14. glutamate synthase (NADH2) (GLUSx), EC 1.4.1.13
   2-Oxoglutarate + L-glutamine + proton + Nicotinamide adenine dinucleotide - reduced -> 2 L-glutamate + Nicotinamide adenine dinucleotide  (cytosol)
   Genes: 1053245.3.450_1.peg
   MetaNetX MNXR31608

15. glutamate racemase (GLUR), EC 5.1.1.3
   D-Glutamate <-> L-glutamate  (cytosol)
   Genes: 1053245.3.1120.peg or 1053245.3.4769.peg
   MetaNetX MNXR31606

16. 1-pyrroline-5-carboxylate dehydrogenase (PUTA3), EC 1.5.1.12
   L-Glutamate 5-semialdehyde + Water + Nicotinamide adenine dinucleotide -> L-glutamate + 2 proton + Nicotinamide adenine dinucleotide - reduced  (cytosol)
   Genes: IKI_RS26300
   MetaNetX MNXR32297